# Naphthalene degradation - Rhodococcus pyridinivorans TG9
KEGG pathway rby00626
Organism: Rhodococcus pyridinivorans TG9 (Prokaryotes > Bacteria > Actinomycetota > Rhodococcus)
The steps and any description are KEGG's general ones. This genome's genes are matched to them by orthology.
Class: Metabolism > Xenobiotics biodegradation and metabolism

Reactions
1-Hydroxymethylnaphthalene => 1-Naphthaldehyde. 1-Hydroxymethylnaphthalene + NAD+ <=> 1-Naphthaldehyde + NADH + H+ (R06917, EC 1.1.1.1). Catalysed by S-(hydroxymethyl)glutathione dehydrogenase / alcohol dehydrogenase: CEJ39_17035; alcohol dehydrogenase, propanol-preferring: CEJ39_22035.
(2-Naphthyl)methanol => 2-Naphthaldehyde. (2-Naphthyl)methanol + NAD+ <=> 2-Naphthaldehyde + NADH + H+ (R06927, EC 1.1.1.1). Catalysed by S-(hydroxymethyl)glutathione dehydrogenase / alcohol dehydrogenase: CEJ39_17035; alcohol dehydrogenase, propanol-preferring: CEJ39_22035.
